KBase model GCF_000020685.1: Lipopolysaccharide Biosynthesis / Recycling
Organism: Deinococcus deserti VCD115
10 reactions.
The model file names no subsystems; reactions are grouped by the subsystem or pathway that their identifiers have in BiGG, VMH, KEGG or MetaCyc, so a group may be only a fragment of its pathway.

reaction | equation | compartment | EC | gene rule | PMID
rxn08708_c0: LPS heptose kinase I (LPS core synthesis) | ATP + heptosyl-heptosyl-kdo2-lipidA → ADP + 4 H+ + phospho-heptosyl-heptosyl-kdo2-lipidA | cytosol | - | - | -
rxn08712_c0: heptosyltransferase III (LPS core synthesis) | ADP-L-glycero-D-manno-heptose + phospho-heptosyl-heptosyl-kdo2-lipidA → ADP + heptosyl-phospho-heptosyl-heptosyl-kdo2-lipidA | cytosol | - | - | -
rxn08709_c0: LPS heptose kinase II (LPS core synthesis) | ATP + heptosyl-phospho-heptosyl-heptosyl-kdo2-lipidA → ADP + H+ + phospho-heptosyl-phospho-heptosyl-heptosyl-kdo2-lipidA | cytosol | - | - | -
rxn08954_c0: 3-deoxy-D-manno-octulosonic acid transferase III (LPS core biosynthesis) | CMP-KDO + phospho-heptosyl-phospho-heptosyl-heptosyl-kdo2-lipidA → CMP + H+ + kdo-phospho-heptosyl-phospho-heptosyl-heptosyl-kdo2-lipidA | cytosol | - | - | -
rxn09225_c0: rhamnosyltransferase I (LPS core biosynthesis) | 4 H+ + dTDP-rhamnose + kdo-phospho-heptosyl-phospho-heptosyl-heptosyl-kdo2-lipidA → dTDP + inner core oligosaccharide lipid A | cytosol | - | - | -
rxn08618_c0: glucosyltransferase I (LPS core synthesis) | UDP-glucose + inner core oligosaccharide lipid A → UDP + 4 H+ + glucosyl-inner core oligosaccharide lipid A | cytosol | - | - | -
rxn08583_c0: galactosyltransferase I (LPS core synthesis) | UDP-glucose + glucosyl-inner core oligosaccharide lipid A → UDP + galactosyl-glucosyl-inner core oligosaccharide lipid A | cytosol | - | - | -
rxn08619_c0: glucosyltransferase II (LPS core synthesis) | UDP-glucose + galactosyl-glucosyl-inner core oligosaccharide lipid A → UDP + glucosyl-galactosyl-glucosyl-inner core oligosaccharide lipid A | cytosol | - | - | -
rxn08620_c0: glucosyltransferase III (LPS core synthesis) | UDP-glucose + glucosyl-galactosyl-glucosyl-inner core oligosaccharide lipid A → UDP + glucosyl-glucosyl-galactosyl-glucosyl-inner core oligosaccharide lipid A | cytosol | - | - | -
rxn08713_c0: heptosyltransferase IV (LPS core synthesis) | ADP-L-glycero-D-manno-heptose + glucosyl-glucosyl-galactosyl-glucosyl-inner core oligosaccharide lipid A → ADP + core oligosaccharide lipid A | cytosol | - | - | -